Pathway: Acarbose and validamycin biosynthesis - Paenibacillus mucilaginosus K02
KEGG pathway pmw00525
Organism: Paenibacillus mucilaginosus K02 (Prokaryotes > Bacteria > Bacilli > Paenibacillus)
Projected from a reference pathway through KEGG orthologs, so not all of it need apply to this organism.
Class: Metabolism > Biosynthesis of other secondary metabolites

Reactions
  D-Glucose 1-phosphate => dTDP-glucose. dTTP + D-Glucose 1-phosphate <=> Diphosphate + dTDP-glucose (R02328, EC 2.7.7.24). Catalysed by glucose-1-phosphate thymidylyltransferase: B2K_02860, B2K_31245.
  dTDP-glucose => dTDP-4-oxo-6-deoxy-D-glucose. dTDP-glucose <=> dTDP-4-oxo-6-deoxy-D-glucose + H2O (R06513, EC 4.2.1.46). Catalysed by dTDP-glucose 4,6-dehydratase: B2K_02870, B2K_24620, B2K_31240.

Compounds on the reference map, across all species
D-Glucose 1-phosphate; dTDP-glucose; dTDP-4-amino-4,6-dideoxy-D-glucose; Acarbose; dTDP-4-oxo-6-deoxy-D-glucose; Validamycin A; 2-epi-5-epi-Valiolone; 2-epi-5-epi-Valiolone 7-phosphate; 5-epi-Valiolone 7-phosphate; 5-epi-Valiolone; 2-Keto-5-epi-valiolone; Valienone; Valienone 7-phosphate; Salbostatin; Cetoniacytone A; Validoxylamine A; alpha-D-Sedoheptulopyranose 7-phosphate; Acarbose 7IV-phosphate; 5-epi-Valiolol 7-phosphate; 1-epi-Valienol 7-phosphate; 1,7-Diphospho-1-epi-valienol; NDP-1-epi-valienol 7-phosphate; dTDP-acarviose-7-phosphate; 1-epi-Valienol 1-phosphate; NDP-1-epi-valienol; Salbostatin 6'-phosphate; Validamine 7-phosphate; Validone 7-phosphate; Validoxylamine A 7'-phosphate; 2-Amino-5-epi-valiolone; 2-Aminovalienone; Cetoniacytone B; Validamycin B; Valienol 1-phosphate; GDP-valienol; Valienol 7-phosphate

Related pathways
  Pentose phosphate pathway; Amino sugar and nucleotide sugar metabolism
